A KEGG organism pathway
Organism: Achromobacter sp. ES-001 (Prokaryotes > Bacteria > Betaproteobacteria > Achromobacter)
Projected from a reference pathway through KEGG orthologs, so not all of it need apply to this organism.

## Interactions and regulation (reference wiring, genes placed by orthology)
- Key: -> activation, -| inhibition, => induced expression, =| repressed expression, --- binding, -+- dissociation, ..> indirect effect, -/- lost interaction, ... state change.
- KYT87_01730 [fimA]/KYT87_01745 [fimA]/KYT87_19755 [fimA] is linked to Heparin (relation type not given)

## Genes
- KYT87_01730: hypothetical protein [K07345]
- KYT87_01745: fimbrial protein [K07345]
- KYT87_19755: type 1 fimbrial protein [K07345]
- KYT87_01740: fimbrial biogenesis outer membrane usher protein [K07347]
- KYT87_19745: fimbrial biogenesis outer membrane usher protein [K07347]
- KYT87_02170: TolC family outer membrane protein [K12340]
- pagP (KYT87_03510): (GenBank) lipid IV(A) palmitoyltransferase PagP [K12973; EC 2.3.1.251]
- pagP (KYT87_24735): (GenBank) lipid IV(A) palmitoyltransferase PagP [K12973; EC 2.3.1.251]

The pathway described above: Pertussis - Achromobacter sp. ES-001
KEGG pathway acha05133
Class: Human Diseases > Infectious disease: bacterial

Pertussis, also known as whooping cough, is an acute respiratory infectious disease caused by a bacteria called Bordetella Pertussis. The characteristic symptoms are paroxysmal cough, inspiratory wheezing and post-tussive vomiting. Following the inhalation of respiratory secretions from an infected individual, bacteria enter the upper respiratory tract and adhere to epithelial cells. Several adhesion factors have been implicated: the filamentous hemagglutinin (FHA), fimbriae, and pertactin (Prn). Pertussis toxin (Ptx) and adenylate cyclase toxin (ACT) have been identified so far as major protein toxins of B. pertussis. PTX is a hexameric AB5-type exotoxin. Catalytic A subunit catalyzes the ADP-ribosylation of the Gi subunits of the heterotrimeric G protein, then inhibits multiple downstream pathways. ACT is able to penetrate the cytoplasmic membrane of host cells and becomes activated through the cleavage and the binding of calmodulin (CaM). Activated ACT converts ATP to cyclic AMP and subverts cellular signaling pathways.
